One subsystem of reconA (resendislab/Modeling_Heterogeneity_Cancer_Metabolism_MICOM), a genome-scale metabolic model of Homo sapiens: 21 reactions and 40 genes.

1. phosphatidylinositol synthase (Homo sapiens), EC 2.7.8.11
   CDP-diacylglycerol(2-) + myo-inositol <=> H+ + CMP(2-) + 1-phosphatidyl-1D-myo-inositol(1-)  (cytoplasm)
   Genes: CDIPT
   Evidence: PMID 2425833
   Note: NJ - reversibility of enzyme found in lit by NCD

2. Diacylglycerol phosphate kinase (homo sapiens), EC 2.7.1.107
   ATP(4-) + diglyceride <=> ADP(3-) + H+ + phosphatidate(2-)  (cytoplasm)
   Genes: DGKA or DGKB or DGKD or DGKE or DGKG or DGKH or DGKI or DGKQ or DGKZ

3. RE3301, EC 3.1.4.4
   H2O + phosphatidyl-L-serine(1-) <=> H+ + phosphatidate(2-) + L-serine  (cytoplasm)
   Genes: PLD2
   Evidence: PMID 11182251

4. Phosphatidylserine synthase homo sapiens, EC 2.7.8.8
   L-serine + phosphatidylcholine <=> choline + phosphatidyl-L-serine(1-)  (cytoplasm)
   Genes: PTDSS1
   Note: phosphatidylcholine as substrate NJ

5. Choline O-acetyltransferase, EC 2.3.1.6
   acetyl-CoA(4-) + choline <=> coenzyme A(4-) + acetylcholine  (cytoplasm)
   Genes: CHAT
   Evidence: PMID 10861222
   Note: rev by uniprot NJ

6. Choline kinase, EC 2.7.1.32
   ATP(4-) + choline => ADP(3-) + H+ + choline phosphate(1-)  (cytoplasm)
   Genes: CHKA or CHKB

7. choline phosphate cytididyltransferase, EC 2.7.7.15
   H+ + CTP(4-) + choline phosphate(1-) => diphosphate(3-) + CDP-choline  (cytoplasm)
   Genes: PCYT1A or PCYT1B

8. choline phosphotransferase
   CDP-choline + diglyceride => H+ + CMP(2-) + phosphatidylcholine  (cytoplasm)
   Genes: CHPT1 or CEPT1

9. phospholipase A2, EC 3.1.1.4
   H2O + phosphatidylcholine => H+ + fatty acid anion + 1-lysophosphatidylcholine  (cytoplasm)
   Genes: PLA2G3 or PLA2G12A or PLA2G4E or PLA2G2F or PLA2G2A or PLA2G4A or PLA2G4B or PLA2G5 or PLA2G6
   Evidence: PMID 9272153, 9417066
   Note: phosphatidyl choline degradation NJ

10. lysophospholipase
   H2O + 1-lysophosphatidylcholine => H+ + fatty acid anion + choline alfoscerate  (cytoplasm)
   Genes: LGALS13 or CLC or PLA2G4A
   Evidence: PMID 9430701
   Note: phosphatidyl choline degradation NJ

11. Glycerophosphodiester phosphodiesterase (Glycerophosphocholine), EC 3.1.4.46
   H2O + choline alfoscerate => H+ + choline + sn-glycerol 3-phosphate(2-)  (cytoplasm)

12. glycerol-3-phosphate dehydrogenase (NAD), EC 1.1.1.94
   NAD(1-) + sn-glycerol 3-phosphate(2-) <=> H+ + NADH(2-) + glycerone phosphate(2-)  (cytoplasm)
   Genes: GPD1
   Evidence: PMID 11385633, 7772607
   Note: NAD-specific; see also G3PD2

13. phosphatidyl-CMP: glycerophosphate phosphatidyltransferase, EC 2.7.8.11
   CDP-diacylglycerol(2-) + sn-glycerol 3-phosphate(2-) + 2 H+ => CMP(2-) + phosphatidylglycerol phosphate  (cytoplasm)
   Genes: PGS1
   Evidence: PMID 10799718

14. Phosphatidylglycerol phosphate phosphatase (homo sapiens), EC 3.1.3.27
   H2O + phosphatidylglycerol phosphate => phosphate + phosphatidylglycerol(1-) + 3 H+  (cytoplasm)
   Genes: PTPMT1
   Evidence: PMID 10799718

15. cardiolipin synthase (homo sapiens)
   CDP-diacylglycerol(2-) + phosphatidylglycerol(1-) + H+ => CMP(2-) + cardiolipin  (cytoplasm)
   Genes: CRLS1
   Evidence: PMID 10799718

16. glycerol kinase, EC 2.7.1.30
   ATP(4-) + glycerol => ADP(3-) + H+ + sn-glycerol 3-phosphate(2-)  (cytoplasm)
   Genes: GK or GK2

17. glycerol kinase, EC 2.7.1.30
   ATP(4-) + glycerol => H+ + ADP(3-) + sn-glycerol 3-phosphate(2-)  (mitochondrion)
   Genes: GK or GK2
   Evidence: PMID 7987308

18. Phosphatidylserine decarboxylase, EC 4.1.1.65
   H+ + phosphatidyl-L-serine(1-) => CO2 + phosphatidylethanolamine  (mitochondrion)
   Genes: PISD
   Evidence: PMID 15052331, 9370338
   Note: modified from TV version for hs NJ

19. Ethanolamine-phosphate phospho-lyase (deaminating) EC:4.2.3.2
   H2O + O-phosphonatoethanaminium(1-) => ammonium + phosphate + acetaldehyde  (cytoplasm)
   Genes: ETNPPL
   Evidence: PMID 5498429

20. Glycerol:NADP+ oxidoreductase Glycerolipid metabolism EC:1.1.1.2 EC:1.1.1.72
   NADP(3-) + glycerol <=> H+ + NADPH(4-) + D-glyceraldehyde  (cytoplasm)
   Genes: AKR1A1 or AKR1B1
   Evidence: PMID 11716357, 6753936, 6815419, 8916913, 9693960

21. S-Adenosyl-L-methionine:ethanolamine-phosphate N-methyltransferase Glycerophospholipid metabolism EC:2.1.1.103
   S-adenosyl-L-methionine + O-phosphonatoethanaminium(1-) <=> H+ + S-adenosyl-L-homocysteine + N-methylethanolaminium phosphate(1-)  (cytoplasm)
   Evidence: PMID 2403362

Subsystem: Glycerophospholipid metabolism